Caccovivens_sp944383685_corn_gapFilled_adapted (ParkinsonLab/Chicken_microbiome): fluoroacetate and fluorothreonine biosynthesis
Organism: an organism or community that the file does not name
11 reactions and 1 gene.

- Phosphate + Adenosine ⇌ Adenine + Ribose 1-phosphate in the cytosol. Adenosine:phosphate alpha-D-ribosyltransferase (EC 2.4.2.1), encoded by k141_104_3260_3916.
- Phosphate + Deoxyadenosine ⇌ Adenine + deoxyribose-1-phosphate in the cytosol. Deoxyadenosine:orthophosphate ribosyltransferase (EC 2.4.2.1), encoded by k141_104_3260_3916.
- Phosphate + Deoxyguanosine ⇌ Guanine + deoxyribose-1-phosphate in the cytosol. Deoxyguanosine:orthophosphate ribosyltransferase (EC 2.4.2.1), encoded by k141_104_3260_3916.
- Phosphate + Guanosine ⇌ Ribose 1-phosphate + Guanine in the cytosol. guanosine:phosphate alpha-D-ribosyltransferase (EC 2.4.2.1), encoded by k141_104_3260_3916.
- Phosphate + Inosine ⇌ Ribose 1-phosphate + HYXN in the cytosol. inosine:phosphate alpha-D-ribosyltransferase (EC 2.4.2.1), encoded by k141_104_3260_3916.
- Phosphate + Deoxyinosine ⇌ HYXN + deoxyribose-1-phosphate in the cytosol. Deoxyinosine:orthophosphate ribosyltransferase (EC 2.4.2.1), encoded by k141_104_3260_3916.
- Phosphate + Deoxyuridine ⇌ Uracil + deoxyribose-1-phosphate in the cytosol. deoxyuridine:orthophosphate 2-deoxy-D-ribosyltransferase (EC 2.4.2.1), encoded by k141_104_3260_3916.
- Phosphate + Nebularine ⇌ Ribose 1-phosphate + Purine in the cytosol. purine-nucleoside:phosphate ribosyltransferase (EC 2.4.2.1), encoded by k141_104_3260_3916.
- Phosphate + N-Ribosylnicotinamide → H+ + Ribose 1-phosphate + Nicotinamide in the cytosol. N-Ribosylnicotinamide:orthophosphate ribosyltransferase (EC 2.4.2.1), encoded by k141_104_3260_3916.
- Phosphate + Nicotinate D-ribonucleoside → H+ + Ribose 1-phosphate + Niacin in the cytosol. Nicotinate D-ribonucleoside:orthophosphate ribosyltransferase (EC 2.4.2.1), encoded by k141_104_3260_3916.
- Phosphate + Xanthosine → Ribose 1-phosphate + XAN in the cytosol. Xanthosine:orthophosphate ribosyltransferase (EC 2.4.2.1), encoded by k141_104_3260_3916.